Nucleotide salvage pathway in Salmonella enterica subsp enterica serovar Newport str CVM 21559
Subsystem of AGORA2 Salmonella enterica subsp enterica serovar Newport str CVM 21559, a genome-scale metabolic model of Salmonella enterica subsp enterica serovar Newport str CVM 21559, version 2.01. It holds 4 reactions and 6 genes.

reaction | equation | compartment | EC | gene rule | PMID
ADPT: Adenine Phosphoribosyltransferase | Adenine + 5-Phospho-alpha-D-ribose 1-diphosphate -> AMP + Diphosphate | cytosol | 2.4.2.7, 2.4.2.8 | SEEN559_RS34480 or WP_000127350.1 | -
GUAPRT: Guanine Phosphoribosyltransferase | Guanine + 5-Phospho-alpha-D-ribose 1-diphosphate -> GMP + Diphosphate | cytosol | 2.4.2.22, 2.4.2.7, 2.4.2.8 | SEEN559_RS44225 or SEEN559_RS35290 | -
HXPRT: Hypoxanthine Phosphoribosyltransferase (Hypoxanthine) | Hypoxanthine + 5-Phospho-alpha-D-ribose 1-diphosphate -> IMP + Diphosphate | cytosol | 2.4.2.8 | SEEN559_RS44225 | -
UPPRT: uracil phosphoribosyltransferase | 5-Phospho-alpha-D-ribose 1-diphosphate + uracil -> Diphosphate + UMP | cytosol | 2.4.2.9 | (WP_000706208.1 or SEEN559_RS25885) and unknown gene | -